Cysteine Metabolism in Bifidobacterium longum subsp. infantis
Subsystem of Bifidobacterium longum infantis ATCC 15697 (cgj-tang/MAMBO_MCMC_run), a genome-scale metabolic model of Bifidobacterium longum subsp. infantis. It holds 4 reactions and 5 genes.
The model file names no subsystems; reactions are grouped by the subsystem or pathway that their identifiers have in BiGG, VMH, KEGG or MetaCyc, so a group may be only a fragment of its pathway.

1. alanyl aminopeptidase (cys-gly), EC 3.4.11.1
   L-cysteinylglycine + H2O => L-cysteine + Glycine  (cytosol)
   Genes: 0000000.0.peg.2004 [g58] or 0000000.0.peg.2004 [g58] or 0000000.0.peg.2049 [g59] or 0000000.0.peg.579 [g60]

2. Cysteine Desulfhydrase, EC 4.4.1.1
   L-cysteine + H2O => Hydrogen sulfide + Ammonium + pyruvate  (cytosol)
   Genes: 0000000.0.peg.742 [g131]

3. cysteine synthase, EC 2.5.1.47
   O-Acetyl-L-serine + Hydrogen sulfide => acetate + L-cysteine + H+  (cytosol)
   Genes: 391904.5.peg.2018 [g132]

4. 3',5'-bisphosphate nucleotidase, EC 3.1.3.7
   H2O + adenosine 3',5'-bismonophosphate(4-) => AMP + phosphate  (cytosol)